Sphingolipid metabolism in Escherichia coli H494
Subsystem of AGORA2 Escherichia coli H494, a genome-scale metabolic model of Escherichia coli H494, version 2.01. It holds 10 reactions and 6 genes.

reaction | equation | compartment | EC | gene rule | PMID
AGAGGCERH: N-Acetyl-D-galactosaminyl-(N-acetylneuraminyl)-D-galactosyl-D-glucosylceramide Hydrolase | N-Acetyl-D-galactosaminyl-1,4-beta-N-acetylneuraminyl-2,3-alpha-D- galactosyl-1,4-beta-D-glucosylceramide + Water <-> N-acetylneuraminate + GA2 | cytosol | - | WP_000871517.1 | -
DGALGCH: (N-Acetylneuraminyl)-D-galactosyl-D-glucosylceramide hydrolase | beta-D-Galactosyl-1,4-beta-D-glucosylceramide + N-acetylneuraminate <-> alpha-N-acetylneuraminosyl-(2->3)-beta-D-galactosyl-(1->4)-beta-D-glucosylceramide(1-) + Water | cytosol | - | WP_000871517.1 | -
BGBGCGH: beta-D-Galactosyl-1,4-beta-D-glucosylceramide galactohydrolase | beta-D-Galactosyl-1,4-beta-D-glucosylceramide + Water <-> D-Galactose + D-glucosyl-N-acylsphingosine | cytosol | - | ESQG_RS08210 | -
BGSLGCGH: beta-D-Galactosyl-1,4-beta-D-glucosylceramide galactohydrolase | beta-D-Galactosyl-1,4-beta-D-glucosylceramide + Water <-> beta D-Galactose + D-glucosyl-N-acylsphingosine | cytosol | - | ESQG_RS08210 | -
NEU21: Sialidase, Cytosol (Neu2) | N-acetylneuraminosyl-D-galactosyl-N-acetyl-D-galactosaminyl-(N-acetylneuraminosyl)-D-galactosyl-D-glucosylceramide dianion + Water -> N-acetylneuraminate + ganglioside GM1 | cytosol | - | WP_000871517.1 | -
SERPT: Serine C-Palmitoyltransferase | proton + Palmitoyl-CoA (n-C16:0CoA) + L-serine -> (2S)-1-hydroxy-3-oxooctadecan-2-aminium + Carbon dioxide + Coenzyme A | cytosol | 2.3.1.50 | WP_000184831.1 | -
r0788: S-Adenosyl-L-Methionine:Methylethanolamine Phosphate N-Methyltransferase | N-methylethanolaminium phosphate(1-) + S-Adenosyl-L-methionine <-> Phosphodimethylethanolamine + S-Adenosyl-L-homocysteine + 2 proton | cytosol | 2.1.1.103 | WP_000139044.1 | -
r0789: S-Adenosyl-L-Methionine:Phosphodimethylethanolamine N-Methyltransferase | Phosphodimethylethanolamine + S-Adenosyl-L-methionine <-> S-Adenosyl-L-homocysteine + choline phosphate(1-) | cytosol | 2.1.1.103 | WP_000139044.1 | -
HMR_0795: Sphingomyelin Phosphodiesterase | Water + sphingomyelin betaine -> choline phosphate(1-) + N-acylsphingosine + proton | cytosol | 3.1.4.12 | ESQG_RS16330 | -
SMS: Sphingomyelin Synthase (Homo Sapiens) | N-acylsphingosine + Phosphatidylcholine -> diglyceride + sphingomyelin betaine | cytosol | - | WP_000461657.1 | -